One subsystem of Gut microbiome atlas model msp_0373, a genome-scale metabolic model of [Clostridium] sp. 2789STDY5608884 (metagenomic species pangenome msp_0373): 17 reactions.
The model file names no subsystems; reactions are grouped by the subsystem or pathway that their identifiers have in BiGG, VMH, KEGG or MetaCyc, so a group may be only a fragment of its pathway.

reaction | equation | compartment | EC | gene rule | PMID
2-Oxoglutaramate amidohydrolase | H2O + 2-Oxoglutaramate -> NH3 + 2-Oxoglutarate | cytosol | 3.5.1.3 | - | -
L-Glutamate:NADP+ oxidoreductase (transaminating) | NADPH + 2-Oxoglutarate + L-Glutamine + H+ -> NADP + 2 L-Glutamate | cytosol | 1.4.1.13 | - | -
L-Glutamate:ammonia ligase (ADP-forming) | ATP + NH3 + L-Glutamate -> ADP + Phosphate + L-Glutamine + H+ | cytosol | 6.3.1.2 | - | -
L-Glutamine amidohydrolase | H2O + L-Glutamine -> NH3 + L-Glutamate | cytosol | 3.5.1.2, 3.5.1.38, 6.3.5.5 | - | -
L-Glutamate 1-carboxy-lyase | L-Glutamate + H+ -> CO2 + GABA | cytosol | 4.1.1.15, 4.1.1.19 | - | -
4-Aminobutanoate:2-oxoglutarate aminotransferase | 2-Oxoglutarate + GABA <-> L-Glutamate + 4-Oxobutanoate | cytosol | 2.6.1.19 | - | -
L-Aspartate:2-oxoglutarate aminotransferase | 2-Oxoglutarate + L-Aspartate <-> L-Glutamate + Oxaloacetate | cytosol | 2.6.1.1 | - | -
L-aspartate:L-glutamine amido-ligase (AMP-forming) | H2O + ATP + L-Aspartate + L-Glutamine -> PPi + AMP + L-Glutamate + L-Asparagine | cytosol | 6.3.5.4 | - | -
L-Asparagine amidohydrolase | H2O + L-Asparagine -> NH3 + L-Aspartate | cytosol | 3.5.1.1, 3.5.1.38 | - | -
L-Aspartate:ammonia ligase (AMP-forming) | ATP + NH3 + L-Aspartate -> PPi + AMP + L-Asparagine | cytosol | 6.3.1.1 | - | -
L-Aspartate ammonia-lyase | L-Aspartate -> NH3 + Fumarate | cytosol | 3.5.1.38, 4.3.1.1 | - | -
L-Citrulline:L-aspartate ligase (AMP-forming) | ATP + L-Aspartate + Citrulline <-> PPi + AMP + L-Argininosuccinate | cytosol | 6.3.4.5 | - | -
N-(L-Argininosuccinate) arginie-lyase | L-Argininosuccinate -> L-Arginine + Fumarate | cytosol | 4.3.2.1 | - | -
L-Glutamine:D-fructose-6-phosphate aminotransferase (hexose | L-Glutamine + D-fructose-6-phosphate -> L-Glutamate + D-Glucosamine phosphate | cytosol | 2.6.1.16 | - | -
L-Glutamate:NAD+ oxidoreductase (deaminating) | NADH + NH3 + 2-Oxoglutarate + H+ -> H2O + NAD + L-Glutamate | cytosol | 1.4.1.2, 1.4.1.3, 1.4.1.4 | - | -
L-Glutamate:NADP+ oxidoreductase (deaminating) | NADPH + NH3 + 2-Oxoglutarate + H+ -> H2O + NADP + L-Glutamate | cytosol | 1.4.1.3, 1.4.1.4 | - | -
2-Oxosuccinamate amidohydrolase | H2O + 2-Oxosuccinamate -> NH3 + Oxaloacetate | cytosol | 3.5.1.3 | - | -

Subsystem: Alanine, aspartate and glutamate metabolism